One subsystem of KBase model GCF_000015745.1, a genome-scale metabolic model of Geobacillus thermodenitrificans NG80-2: 8 reactions and 6 genes.
The model file names no subsystems; reactions are grouped by the subsystem or pathway that their identifiers have in BiGG, VMH, KEGG or MetaCyc, so a group may be only a fragment of its pathway.

1. 2-Methyl-3-oxopropanoate:NAD+ oxidoreductase (CoA-propanoylating), EC 1.2.1.27
   NAD + CoA + 3-Oxo-2-methylpropanoate ⇌ NADH + CO2 + Propionyl-CoA  (cytosol)
   Genes: GTNG_RS09655 and GTNG_RS09435
   KEGG R00922

2. propanoyl-CoA:phosphate propanoyltransferase, EC 2.3.1.-, 2.3.1.222, 2.3.1.8
   Phosphate + Propionyl-CoA ⇌ CoA + Propionyl phosphate  (cytosol)
   Genes: GTNG_RS17205
   KEGG R00921

3. ATP:propanoate phosphotransferase, EC 2.7.2.1, 2.7.2.15
   ATP + Propionate ⇌ ADP + Propionyl phosphate  (cytosol)
   Genes: GTNG_RS13800
   KEGG R01353

4. Propanoate:CoA ligase (ADP-forming), EC 6.2.1.13
   ATP + CoA + Propionate ⇌ ADP + Phosphate + Propionyl-CoA  (cytosol)
   Genes: GTNG_RS13920
   KEGG R00920

5. glycerone-phosphate phosphate-lyase (methylglyoxal-forming), EC 4.2.3.3
   Glycerone-phosphate → Phosphate + 2-Oxopropanal  (cytosol)
   Genes: GTNG_RS11015
   KEGG R01016

6. ATP:propanoate adenylyltransferase, EC 6.2.1.1, 6.2.1.17
   PPi + Propionyladenylate → ATP + Propionate  (cytosol)
   Genes: GTNG_RS13920
   KEGG R01354

7. Propionyladenylate:CoA propionyltransferase, EC 6.2.1.1, 6.2.1.17
   CoA + Propionyladenylate → AMP + H+ + Propionyl-CoA  (cytosol)
   Genes: GTNG_RS13920
   KEGG R00926

8. Acetoacetyl-CoA:acetate CoA-transferase, EC 2.8.3.-, 2.8.3.8
   Acetate + Acetoacetyl-CoA → Acetyl-CoA + Acetoacetate  (cytosol)
   KEGG R01359

Subsystem: Propanoate metabolism